AGORA2 Bifidobacterium longum subsp longum CMCC P0001: Cell wall biosynthesis
Organism: Bifidobacterium longum subsp longum CMCC P0001
37 reactions and 23 genes.

reaction | equation | compartment | EC | gene rule | PMID
R07384 | CMP + 2 H+ + Plasmenylethanolamine <-> 1-Alkenyl-2-acylglycerol + CDP-ethanolamine(1-) | cytosol | - | WP_029680263.1 or F778_RS0107605 | -
CDP-glycerol polyglycerophosphate glycerophosphotransferase | N-Acetyl-beta-D-mannosaminyl-1,4-N-acetyl-D- glucosaminyldiphosphoundecaprenol + 45 CDPglycerol <-> 45 CMP + 45 H+ + Prenol-45n teichoic acid | cytosol | - | - | -
D-alanine-polyphosphoribitol ligase | 45 D-alanine + 45 ATP + Prenol-45n teichoic acid -> 45 AMP + 45 H2O + 45 Diphosphate + Prenol-45n teichoic acid-alanine substituted | cytosol | - | - | -
Teichoic acid D-alanine substituted export | Peptidoglycan polymer (n-1 subunits) + Prenol-45n teichoic acid-alanine substituted <-> glycerol teichoic acid (n=45), linked, D-ala substituted + Undecaprenyl phosphate | cytosol | - | unknown gene and F778_RS0106710 | -
UDP-N-acetylglucosamine:undecaprenylphosphate N-acetylglucosamine -1-phosphate transferase | UDP-N-acetyl-alpha-D-glucosamine(2-) + Undecaprenyl phosphate -> UMP + Undecaprenyl diphospho N-acetyl-glucosamine | cytosol | 2.7.8.33 | F778_RS0103340 | -
Minor teichoic acid synthesis (n=30) | H2O + 30 UDP-N-acetyl-D-galactosamine(2-) + 30 UDPglucose <-> minor teichoic acid (acetylgalactosamine glucose phosphate, n=30) + 30 UDP + 30 UMP | cytosol | - | - | -
phospho-N-acetylmuramoyl-pentapeptide-transferase (gamma-glutamate) | UDP-N-acetylmuramoyl-L-alanyl-gamma-D-glutamyl-L-lysyl-D-alanyl-D-alanine + Undecaprenyl phosphate -> Undecaprenyl-diphospho-N-acetylmuramoyl-L-alanyl-gamma-D-glutamyl-L-lysyl-D-alanyl-D-alanine + UMP | cytosol | 2.7.8.13 | WP_029680263.1 or F778_RS0107605 | -
UDP-N-acetylglucosamine-N-acetylmuramyl-(pentapeptide)pyrophosphoryl-undecaprenol N-acetylglucosamine transferase | Undecaprenyl-diphospho-N-acetylmuramoyl-L-alanyl-gamma-D-glutamyl-L-lysyl-D-alanyl-D-alanine + UDP-N-acetyl-alpha-D-glucosamine(2-) -> H+ + Undecaprenyl-diphospho-N-acetylmuramoyl-(N-acetylglucosamine)-L-alanyl-gamma-D-glutamyl-L-lysyl-D-alanyl-D-alanine + UDP | cytosol | 2.4.1.227 | WP_013140971.1 or F778_RS0107620 | -
glutamine synthetase (uaaGgla) | ATP + Ammonium + Undecaprenyl-diphospho-N-acetylmuramoyl-(N-acetylglucosamine)-L-alanyl-gamma-D-glutamyl-L-lysyl-D-alanyl-D-alanine -> ADP + H+ + phosphate + Undecaprenyl-diphospho-N-acetylmuramoyl-(N-acetylglucosamine)-L-alanyl-D-isoglutaminyl-L-lysyl-D-alanyl-D-alanine | cytosol | 6.3.1.2 | F778_RS0100220 or F778_RS0107480 | -
phospho-N-acetylmuramoyl-pentapeptide-transferase (meso-2,6-diaminopimelate) | Undecaprenyl phosphate + UDP-N-acetylmuramoyl-L-alanyl-D-glutamyl-meso-2,6-diaminopimeloyl-D-alanyl-D-alanine -> Undecaprenyl-diphospho-N-acetylmuramoyl-L-alanyl-D-glutamyl-meso-2,6-diaminopimeloyl-D-alanyl-D-alanine + UMP | cytosol | 2.7.8.13 | WP_029680263.1 or F778_RS0107605 | -
UDP-N-acetylglucosamine-N-acetylmuramyl-(pentapeptide)pyrophosphoryl-undecaprenol N-acetylglucosamine transferase | UDP-N-acetyl-alpha-D-glucosamine(2-) + Undecaprenyl-diphospho-N-acetylmuramoyl-L-alanyl-D-glutamyl-meso-2,6-diaminopimeloyl-D-alanyl-D-alanine -> H+ + Undecaprenyl-diphospho-N-acetylmuramoyl-(N-acetylglucosamine)-L-ala-D-glu-meso-2,6-diaminopimeloyl-D-ala-D-ala + UDP | cytosol | 2.4.1.227 | F778_RS0107620 or WP_013140971.1 | -
glutamine synthetase (uaagmda) | ATP + Ammonium + Undecaprenyl-diphospho-N-acetylmuramoyl-(N-acetylglucosamine)-L-ala-D-glu-meso-2,6-diaminopimeloyl-D-ala-D-ala -> ADP + H+ + phosphate + Undecaprenyl-diphospho-N-acetylmuramoyl-(N-acetylglucosamine)-L-alanyl-D-glutaminyl-meso-2,6-diaminopimeloyl-D-alanyl-D-alanine | cytosol | 6.3.1.2 | F778_RS0100220 or F778_RS0107480 | -
Peptidoglycan subunit synthesis | Peptidoglycan polymer (n-1 subunits) + H+ + Undecaprenyl-diphospho-N-acetylmuramoyl-(N-acetylglucosamine)-L-ala-D-glu-meso-2,6-diaminopimeloyl-D-ala-D-ala -> Peptidoglycan polymer (n subunits) + CO2 + Undecaprenyl diphosphate | cytosol | - | F778_RS0105160 | -
undecaprenyl-diphosphatase | H2O + Undecaprenyl diphosphate -> H+ + phosphate + Undecaprenyl phosphate | cytosol | 3.6.1.27 | F778_RS0101235 | -
Teichoic acid glucose substituted export | Peptidoglycan polymer (n-1 subunits) + Prenol-45n teichoic acid-glucose substituted <-> glycerol teichoic acid (n=45), linked, glucose substituted + Undecaprenyl phosphate | cytosol | - | F778_RS0106710 and unknown gene | -
Teichoic acid unsubstituted export | Peptidoglycan polymer (n-1 subunits) + Prenol-45n teichoic acid <-> glycerol teichoic acid (n=45), linked, unsubstituted + Undecaprenyl phosphate | cytosol | - | F778_RS0106710 and unknown gene | -
Polyglycerol-phosphate alpha-glucosyltransferase | Prenol-45n teichoic acid + 45 UDPglucose <-> 45 H+ + Prenol-45n teichoic acid-glucose substituted + 45 UDP | cytosol | - | - | -
Ethanolamine ammonia-lyase | Ethanolamine -> Acetaldehyde + Ammonium | cytosol | 4.3.1.7 | WP_029679662.1 or F778_RS0106170 | -
glucosamine-1-phosphate N-acetyltransferase | Acetyl-CoA + D-Glucosamine 1-phosphate -> N-Acetyl-D-glucosamine 1-phosphate + CoA + H+ | cytosol | 2.3.1.157 | 1266716.3.1034_5_4.peg | -
glutamine synthetase (uaaAgld) | ATP + Ammonium + Undecaprenyl-diphospho-N-acetylmuramoyl-(N-acetylglucosamine)-L-alanyl-D-glutamyl-L-lysyl-D-alanyl-D-alanine -> ADP + H+ + phosphate + Undecaprenyl-diphospho-N-acetylmuramoyl-(N-acetylglucosamine)-L-alanyl-D-glutaminyl-L-lysyl-D-alanyl-D-alanine | cytosol | 6.3.1.2 | F778_RS0107480 or F778_RS0100220 | -
phosphoglucosamine mutase | D-Glucosamine 1-phosphate <-> D-Glucosamine 6-phosphate | cytosol | 5.4.2.10 | 1266716.3.1451_3.peg | -
myristoyl-lipoteichoic acid synthesis (n=24), linked, N-acetylglucosamine substituted | Myristoyllipoteichoic acid (n=24), linked, unsubstituted + 24 UDP-N-acetyl-alpha-D-glucosamine(2-) <-> 24 H+ + Myristoyllipoteichoic acid (n=24), linked, N-acetyl-D-glucosamine + 24 UDP | cytosol | 2.7.8.- | F778_RS0103340 | -
palmitoyl-lipoteichoic acid synthesis (n=24), linked, N-acetylglucosamine substituted | Palmitoyllipoteichoic acid (n=24), linked, unsubstituted + 24 UDP-N-acetyl-alpha-D-glucosamine(2-) <-> 24 H+ + Palmitoyllipoteichoic acid (n=24), linked, N-acetyl-D-glucosamine + 24 UDP | cytosol | 2.7.8.- | F778_RS0103340 | -
stearoyl-lipoteichoic acid synthesis (n=24), linked, N-acetylglucosamine substituted | Stearoyllipoteichoic acid (n=24), linked, unsubstituted + 24 UDP-N-acetyl-alpha-D-glucosamine(2-) <-> 24 H+ + Stearoyllipoteichoic acid (n=24), linked, N-acetyl-D-glucosamine + 24 UDP | cytosol | 2.7.8.- | F778_RS0103340 | -
anteisopentadecanoyl-lipoteichoic acid synthesis (n=24), linked, N-acetylglucosamine substituted | Anteisopentadecanoyllipoteichoic acid (n=24), linked, unsubstituted + 24 UDP-N-acetyl-alpha-D-glucosamine(2-) <-> Anteisopentadecanoyllipoteichoic acid (n=24), linked, N-acetyl-D-glucosamine + 24 H+ + 24 UDP | cytosol | 2.7.8.- | F778_RS0103340 | -
anteisoheptadecanoyl-lipoteichoic acid synthesis (n=24), linked, N-acetylglucosamine substituted | Anteisoheptadecanoyllipoteichoic acid (n=24), linked, unsubstituted + 24 UDP-N-acetyl-alpha-D-glucosamine(2-) <-> Anteisoheptadecanoyllipoteichoic acid (n=24), linked, N-acetyl-D-glucosamine + 24 H+ + 24 UDP | cytosol | 2.7.8.- | F778_RS0103340 | -
isotetradecanoyl-lipoteichoic acid synthesis (n=24), linked, N-acetylglucosamine substituted | Isotetradecanoyllipoteichoic acid (n=24), linked, unsubstituted + 24 UDP-N-acetyl-alpha-D-glucosamine(2-) <-> 24 H+ + Isotetradecanoyllipoteichoic acid (n=24), linked, N-acetyl-D-glucosamine + 24 UDP | cytosol | 2.7.8.- | F778_RS0103340 | -
isopentadecanoyl-lipoteichoic acid synthesis (n=24), linked, N-acetylglucosamine substituted | Isopentadecanoyllipoteichoic acid (n=24), linked, unsubstituted + 24 UDP-N-acetyl-alpha-D-glucosamine(2-) <-> 24 H+ + Isopentadecanoyllipoteichoic acid (n=24), linked, N-acetyl-D-glucosamine + 24 UDP | cytosol | 2.7.8.- | F778_RS0103340 | -
isohexadecanoyl-lipoteichoic acid synthesis (n=24), linked, N-acetylglucosamine substituted | Isohexadecanoyllipoteichoic acid (n=24), linked, unsubstituted + 24 UDP-N-acetyl-alpha-D-glucosamine(2-) <-> 24 H+ + Isohexadecanoyllipoteichoic acid (n=24), linked, N-acetyl-D-glucosamine + 24 UDP | cytosol | 2.7.8.- | F778_RS0103340 | -
isoheptadecanoyl-lipoteichoic acid synthesis (n=24), linked, N-acetylglucosamine substituted | Isoheptadecanoyllipoteichoic acid (n=24), linked, unsubstituted + 24 UDP-N-acetyl-alpha-D-glucosamine(2-) <-> 24 H+ + Isoheptadecanoyllipoteichoic acid (n=24), linked, N-acetyl-D-glucosamine + 24 UDP | cytosol | 2.7.8.- | F778_RS0103340 | -
UDP-N-acetylenolpyruvoylglucosamine reductase | H+ + NADPH + UDP-N-acetyl-3-O-(1-carboxyvinyl)-D-glucosamine -> NADP+ + UDP-N-acetylmuramate | cytosol | 1.1.1.158 | F778_RS0108830 or WP_013141321.1 | -
UDP-N-acetylmuramoyl-L-alanine synthetase | L-alanine + ATP + UDP-N-acetylmuramate -> ADP + H+ + phosphate + UDP-N-acetylmuramoyl-L-alanine | cytosol | 6.3.2.8 | F778_RS0107625 | -
UDP-N-acetylmuramoyl-L-alanyl-D-glutamate synthetase | ATP + D-Glutamate + UDP-N-acetylmuramoyl-L-alanine -> ADP + H+ + phosphate + UDP-N-acetylmuramoyl-L-alanyl-D-glutamate | cytosol | 6.3.2.9 | F778_RS0107610 or WP_013140973.1 | -
UDP-N-acetylmuramoyl-L-alanyl-D-glutamate:L-lysine ligase | ATP + L-lysine + UDP-N-acetylmuramoyl-L-alanyl-D-glutamate <-> ADP + H+ + phosphate + UDP-N-acetylmuramoyl-L-alanyl-alpha-D-glutamyl-L-lysine | cytosol | - | WP_038426024.1 or F778_RS0108785 | -
UDP-N-acetylmuramoyl-L-alanyl-D-glutamyl-meso-2,6-diaminopimelate synthetase | meso-2,6-Diaminoheptanedioate + ATP + UDP-N-acetylmuramoyl-L-alanyl-D-glutamate -> ADP + H+ + phosphate + UDP-N-acetylmuramoyl-L-alanyl-D-gamma-glutamyl-meso-2,6-diaminopimelate | cytosol | 6.3.2.13 | WP_007055255.1 or F778_RS0107595 | -
UDP-N-acetylmuramoyl-L-alanyl-D-glutamyl-meso-2,6-diaminopimeloyl-D-alanyl-D-alanine synthetase | D-Alanyl-D-alanine + ATP + UDP-N-acetylmuramoyl-L-alanyl-D-gamma-glutamyl-meso-2,6-diaminopimelate -> ADP + H+ + phosphate + UDP-N-acetylmuramoyl-L-alanyl-D-glutamyl-meso-2,6-diaminopimeloyl-D-alanyl-D-alanine | cytosol | 6.3.2.15 | - | -
Undecaprenyl diphosphate synthase | Farnesyl diphosphate + 8 Isopentenyl diphosphate -> 8 Diphosphate + Undecaprenyl diphosphate | cytosol | 2.5.1.31 | - | -